# Biosynthesis of cofactors - Rhodococcus opacus PD630 (part 2 of 2)
KEGG pathway roa01240
Organism: Rhodococcus opacus PD630 (Prokaryotes > Bacteria > Actinomycetota > Rhodococcus)
Derived from the reference map by orthology, which does not show that the pathway is active here.

## Tetrahydrofolate biosynthesis, mediated by ribA and trpF, GTP => THF (module M00840, partly present)
1) GTP => 2,5-Diamino-6-(5-phospho-D-ribosylamino)pyrimidin-4(3H)-one. Reaction R00425 (Pd630_LPD05815, Pd630_LPD07306, Pd630_LPD09009, Pd630_LPD03917, Pd630_LPD07651, Pd630_LPD13045), as in step 1 of module M00125.
2) 2,5-Diamino-6-(5-phospho-D-ribosylamino)pyrimidin-4(3H)-one => Dihydroneopterin phosphate. Reaction R11072. No gene is listed for this step.
3) Dihydroneopterin phosphate => 7,8-Dihydroneopterin. Reaction R04621. No gene is listed for this step.
4) 7,8-Dihydroneopterin => 6-(Hydroxymethyl)-7,8-dihydropterin. 7,8-Dihydroneopterin <=> Glycolaldehyde + 6-(Hydroxymethyl)-7,8-dihydropterin (R03504, EC 4.1.2.25). Catalysed by 7,8-dihydroneopterin aldolase/epimerase/oxygenase: Pd630_LPD00861.
5) 6-(Hydroxymethyl)-7,8-dihydropterin => 6-Hydroxymethyl-7,8-dihydropterin diphosphate. ATP + 6-(Hydroxymethyl)-7,8-dihydropterin <=> AMP + 6-Hydroxymethyl-7,8-dihydropterin diphosphate (R03503, EC 2.7.6.3). Catalysed by 2-amino-4-hydroxy-6-hydroxymethyldihydropteridine diphosphokinase: Pd630_LPD00862.
6) From the product of step 4: 6-(Hydroxymethyl)-7,8-dihydropterin => Dihydropteroate. 6-(Hydroxymethyl)-7,8-dihydropterin + 4-Aminobenzoate <=> Dihydropteroate + H2O (R03066, EC 2.5.1.15). Catalysed by dihydropteroate synthase: Pd630_LPD00860, Pd630_LPD02605, Pd630_LPD05986.
7) From the product of step 5: 6-Hydroxymethyl-7,8-dihydropterin diphosphate => Dihydropteroate. 6-Hydroxymethyl-7,8-dihydropterin diphosphate + 4-Aminobenzoate <=> Diphosphate + Dihydropteroate (R03067, EC 2.5.1.15). Catalysed by dihydropteroate synthase: Pd630_LPD00860, Pd630_LPD02605, Pd630_LPD05986.
8) Dihydropteroate => Dihydrofolate. ATP + Dihydropteroate + L-Glutamate <=> ADP + Orthophosphate + Dihydrofolate (R02237, EC 6.3.2.12, 6.3.2.17). Catalysed by dihydrofolate synthase / folylpolyglutamate synthase: Pd630_LPD05427.
9) Dihydrofolate <=> Tetrahydrofolate. Tetrahydrofolate + NAD+ <=> Dihydrofolate + NADH + H+ (R00936, EC 1.5.1.3). Catalysed by dihydrofolate reductase: Pd630_LPD06431. Alternatively: Tetrahydrofolate + NADP+ <=> Dihydrofolate + NADPH + H+ (R00939, EC 1.5.1.3). Catalysed by dihydrofolate reductase: Pd630_LPD06431.

## De novo pyrimidine biosynthesis, glutamine (+ PRPP) => UMP (module M00051, partly present)
1) L-Glutamine => Carbamoyl phosphate. 2 ATP + L-Glutamine + HCO3- + H2O <=> 2 ADP + Orthophosphate + L-Glutamate + Carbamoyl phosphate (R00575, EC 6.3.5.5). Catalysed by carbamoyl-phosphate synthase large subunit: Pd630_LPD03896; carbamoyl-phosphate synthase small subunit: Pd630_LPD03894.
2) Carbamoyl phosphate => N-Carbamoyl-L-aspartate. Carbamoyl phosphate + L-Aspartate <=> Orthophosphate + N-Carbamoyl-L-aspartate (R01397, EC 2.1.3.2). Catalysed by aspartate carbamoyltransferase catalytic subunit: Pd630_LPD03891.
3) N-Carbamoyl-L-aspartate => (S)-Dihydroorotate. (S)-Dihydroorotate + H2O <=> N-Carbamoyl-L-aspartate (R01993, EC 3.5.2.3). Catalysed by dihydroorotase: Pd630_LPD03892.
4) (S)-Dihydroorotate => Orotate. (S)-Dihydroorotate + Quinone <=> Orotate + Hydroquinone (R01868, EC 1.3.5.2). Catalysed by dihydroorotate dehydrogenase: Pd630_LPD04974.
5) Orotate + 5-Phospho-alpha-D-ribose 1-diphosphate => Orotidine 5'-phosphate. Orotidine 5'-phosphate + Diphosphate <=> Orotate + 5-Phospho-alpha-D-ribose 1-diphosphate (R01870, EC 2.4.2.10). Catalysed by orotate phosphoribosyltransferase: Pd630_LPD02101.
6) Orotidine 5'-phosphate => UMP. Orotidine 5'-phosphate <=> UMP + CO2 (R00965, EC 4.1.1.23). Catalysed by orotidine-5'-phosphate decarboxylase: Pd630_LPD03897.

## Thiamine biosynthesis, prokaryotes, AIR (+ DXP/glycine) => TMP/TPP (module M00895, partly present)
1) Sulfur-carrier protein => Adenylyl-[sulfur-carrier protein]. Reaction R07459. No gene is listed for this step.
2) Adenylyl-[sulfur-carrier protein] => Thiocarboxy-[sulfur-carrier protein]. Reaction R07461. No gene is listed for this step.
3) New starting compound: Glycine => Iminoglycine. Glycine + Oxygen <=> Iminoglycine + Hydrogen peroxide (R07463, EC 1.4.3.19). Catalysed by glycine oxidase: Pd630_LPD06372.
4) 1-Deoxy-D-xylulose 5-phosphate + Iminoglycine + Thiocarboxy-[sulfur-carrier protein] => 2-[(2R,5Z)-2-Carboxy-4-methylthiazol-5(2H)-ylidene]ethyl phosphate. 1-Deoxy-D-xylulose 5-phosphate + Iminoglycine + Thiocarboxy-[sulfur-carrier protein] <=> 2-[(2R,5Z)-2-Carboxy-4-methylthiazol-5(2H)-ylidene]ethyl phosphate + Sulfur-carrier protein + 2 H2O (R10247, EC 2.8.1.10). Catalysed by thiazole synthase: Pd630_LPD06370, Pd630_LPD07981.
5) 2-[(2R,5Z)-2-Carboxy-4-methylthiazol-5(2H)-ylidene]ethyl phosphate => 2-(2-Carboxy-4-methylthiazol-5-yl)ethyl phosphate. Reaction R09977. No gene is listed for this step.
6) New starting compound: Aminoimidazole ribotide => 4-Amino-2-methyl-5-(phosphooxymethyl)pyrimidine. Aminoimidazole ribotide + S-Adenosyl-L-methionine <=> 4-Amino-2-methyl-5-(phosphooxymethyl)pyrimidine + 5'-Deoxyadenosine + L-Methionine + Formate + CO (R03472, EC 4.1.99.17). Catalysed by phosphomethylpyrimidine synthase: Pd630_LPD06364.
7) 4-Amino-2-methyl-5-(phosphooxymethyl)pyrimidine => 4-Amino-5-hydroxymethyl-2-methylpyrimidine diphosphate. ATP + 4-Amino-2-methyl-5-(phosphooxymethyl)pyrimidine <=> ADP + 4-Amino-5-hydroxymethyl-2-methylpyrimidine diphosphate (R04509, EC 2.7.4.7). Catalysed by hydroxymethylpyrimidine/phosphomethylpyrimidine kinase: Pd630_LPD06365.
8) 4-Amino-5-hydroxymethyl-2-methylpyrimidine diphosphate + 2-(2-Carboxy-4-methylthiazol-5-yl)ethyl phosphate => Thiamin monophosphate. 4-Amino-5-hydroxymethyl-2-methylpyrimidine diphosphate + 2-(2-Carboxy-4-methylthiazol-5-yl)ethyl phosphate <=> Thiamin monophosphate + Diphosphate + CO2 (R10712, EC 2.5.1.3). Catalysed by thiamine-phosphate pyrophosphorylase: Pd630_LPD06373.
9) Thiamin monophosphate => Thiamin diphosphate. ATP + Thiamin monophosphate <=> ADP + Thiamin diphosphate (R00617, EC 2.7.4.16). Catalysed by thiamine-monophosphate kinase: Pd630_LPD03179.

## NAD biosynthesis, tryptophan => quinolinate => NAD (module M00912, partly present)
1) L-Tryptophan => L-Formylkynurenine. L-Tryptophan + Oxygen <=> L-Formylkynurenine (R00678, EC 1.13.11.11). Catalysed by tryptophan 2,3-dioxygenase: Pd630_LPD05961.
2) L-Formylkynurenine => L-Kynurenine. Reaction R01959. No gene is listed for this step.
3) L-Kynurenine => 3-Hydroxy-L-kynurenine. Reaction R01960. No gene is listed for this step.
4) 3-Hydroxy-L-kynurenine => 3-Hydroxyanthranilate. 3-Hydroxy-L-kynurenine + H2O <=> 3-Hydroxyanthranilate + L-Alanine (R02668, EC 3.7.1.3). Catalysed by kynureninase: Pd630_LPD05960.
5) 3-Hydroxyanthranilate => 2-Amino-3-carboxymuconate semialdehyde. Reaction R02665. No gene is listed for this step.
6) 2-Amino-3-carboxymuconate semialdehyde => Quinolinate. Quinolinate + H2O <=> 2-Amino-3-carboxymuconate semialdehyde (R04293). Non-enzymatic.
7) Quinolinate => Nicotinate D-ribonucleotide. Reaction R03348 (Pd630_LPD05129), as in step 3 of module M00115.
8) Nicotinate D-ribonucleotide => Deamino-NAD+. Reaction R03005 (Pd630_LPD05401), as in step 4 of module M00115.
9) Deamino-NAD+ => NAD+. Reaction R00189 (Pd630_LPD03099), as in step 5 of module M00115.

## C1-unit interconversion, prokaryotes (module M00140, partly present)
1) Tetrahydrofolate => 5,10-Methylenetetrahydrofolate. 5,10-Methylenetetrahydrofolate + Glycine + H2O <=> Tetrahydrofolate + L-Serine (R00945, EC 2.1.2.1). Catalysed by glycine hydroxymethyltransferase: Pd630_LPD02486, Pd630_LPD05981, Pd630_LPD07166.
2) 5,10-Methylenetetrahydrofolate <=> 5,10-Methenyltetrahydrofolate. 5,10-Methylenetetrahydrofolate + NADP+ <=> 5,10-Methenyltetrahydrofolate + NADPH (R01220, EC 1.5.1.5). Catalysed by methylenetetrahydrofolate dehydrogenase (NADP+) / methenyltetrahydrofolate cyclohydrolase: Pd630_LPD02885, Pd630_LPD05978.
3) 5,10-Methenyltetrahydrofolate <=> 10-Formyltetrahydrofolate. 5,10-Methenyltetrahydrofolate + H2O <=> 10-Formyltetrahydrofolate + H+ (R01655, EC 3.5.4.9). Catalysed by methylenetetrahydrofolate dehydrogenase (NADP+) / methenyltetrahydrofolate cyclohydrolase: Pd630_LPD02885, Pd630_LPD05978.
4) 10-Formyltetrahydrofolate => Tetrahydrofolate. Reaction R00943. No gene is listed for this step.

## Further reactions
- Cobalt-sirohydrochlorin => Cobalt-factor III. Cobalt-sirohydrochlorin + S-Adenosyl-L-methionine <=> Cobalt-factor III + S-Adenosyl-L-homocysteine (R05808, EC 2.1.1.151). Catalysed by precorrin-2 C20-methyltransferase / precorrin-3B C17-methyltransferase: Pd630_LPD04185.
- Cobalt-precorrin 4 => Cobalt-precorrin 5A. Cobalt-precorrin 4 + S-Adenosyl-L-methionine <=> Cobalt-precorrin 5A + S-Adenosyl-L-homocysteine (R05810, EC 2.1.1.271). Catalysed by precorrin-4/cobalt-precorrin-4 C11-methyltransferase: Pd630_LPD04910.
- Cobalt-precorrin 5A => Cobalt-precorrin 5B. Cobalt-precorrin 5A + H2O <=> Cobalt-precorrin 5B + Acetaldehyde (R07772, EC 3.7.1.12). Catalysed by cobalt-precorrin 5A hydrolase: Pd630_LPD03277.
- Cobalt-precorrin 6 => Cobalt-dihydro-precorrin 6. Cobalt-precorrin 6 + NADH + H+ <=> Cobalt-dihydro-precorrin 6 + NAD+ (R05812, EC 1.3.1.106). Catalysed by precorrin-6A/cobalt-precorrin-6A reductase: Pd630_LPD04909.
- Cobalt-dihydro-precorrin 6 => Cobalt-precorrin 7. Cobalt-dihydro-precorrin 6 + S-Adenosyl-L-methionine <=> Cobalt-precorrin 7 + S-Adenosyl-L-homocysteine + CO2 (R07774, EC 2.1.1.196). Catalysed by precorrin-6B C5,15-methyltransferase / cobalt-precorrin-6B C5,C15-methyltransferase: Pd630_LPD04911.
- Cobalt-precorrin 7 => Cobalt-precorrin 8. Cobalt-precorrin 7 + S-Adenosyl-L-methionine <=> Cobalt-precorrin 8 + S-Adenosyl-L-homocysteine (R07775, EC 2.1.1.289). Catalysed by precorrin-6B C5,15-methyltransferase / cobalt-precorrin-6B C5,C15-methyltransferase: Pd630_LPD04911.
- Cobalt-precorrin 8 <=> Cobyrinate (R05814, EC 5.4.99.60). Catalysed by precorrin-8X/cobalt-precorrin-8 methylmutase: Pd630_LPD04184.
- Cobyrinate => Cob(II)yrinate a,c diamide. Cobyrinate + 2 L-Glutamine + 2 ATP + 2 H2O <=> Cob(II)yrinate a,c diamide + 2 L-Glutamate + 2 ADP + 2 Orthophosphate (R05815, EC 6.3.5.11). Catalysed by cobyrinic acid a,c-diamide synthase: Pd630_LPD03276.
- 3-Ketoglutaryl-[acp] methyl ester => 3-Hydroxyglutaryl-[acp] methyl ester. 3-Ketoglutaryl-[acp] methyl ester + NADPH + H+ <=> 3-Hydroxyglutaryl-[acp] methyl ester + NADP+ (R10116, EC 1.1.1.100). Catalysed by 3-oxoacyl-[acyl-carrier protein] reductase: Pd630_LPD00717, Pd630_LPD00719, Pd630_LPD00921, Pd630_LPD01074, Pd630_LPD01092, Pd630_LPD01281, Pd630_LPD01409, Pd630_LPD01723, Pd630_LPD04794, Pd630_LPD05631, Pd630_LPD05760, Pd630_LPD06528, Pd630_LPD06534, Pd630_LPD06867, Pd630_LPD06936, Pd630_LPD07007, Pd630_LPD07272, Pd630_LPD07653, Pd630_LPD12041, Pd630_LPD12057, Pd630_LPD13041, Pd630_LPD16122, Pd630_LPD16148.
- 3-Ketopimeloyl-[acp] methyl ester => 3-Hydroxypimeloyl-[acp] methyl ester. 3-Ketopimeloyl-[acp] methyl ester + NADPH + H+ <=> 3-Hydroxypimeloyl-[acp] methyl ester + NADP+ (R10120, EC 1.1.1.100). Catalysed by 3-oxoacyl-[acyl-carrier protein] reductase: Pd630_LPD00717, Pd630_LPD00719, Pd630_LPD00921, Pd630_LPD01074, Pd630_LPD01092, Pd630_LPD01281, Pd630_LPD01409, Pd630_LPD01723, Pd630_LPD04794, Pd630_LPD05631, Pd630_LPD05760, Pd630_LPD06528, Pd630_LPD06534, Pd630_LPD06867, Pd630_LPD06936, Pd630_LPD07007, Pd630_LPD07272, Pd630_LPD07653, Pd630_LPD12041, Pd630_LPD12057, Pd630_LPD13041, Pd630_LPD16122, Pd630_LPD16148.
- 2-Polyprenyl-6-hydroxyphenol => 2-Polyprenyl-6-methoxyphenol. 2-Polyprenyl-6-hydroxyphenol + S-Adenosyl-L-methionine <=> 2-Polyprenyl-6-methoxyphenol + S-Adenosyl-L-homocysteine (R08769, EC 2.1.1.222). Catalysed by 2-polyprenyl-6-hydroxyphenyl methylase / 3-demethylubiquinone-9 3-methyltransferase: Pd630_LPD01616.
- 2-Methoxy-6-all-trans-polyprenyl-1,4-benzoquinol => 5-Methoxy-2-methyl-3-(all-trans-polyprenyl)benzene-1,4-diol. S-Adenosyl-L-methionine + 2-Methoxy-6-all-trans-polyprenyl-1,4-benzoquinol <=> S-Adenosyl-L-homocysteine + 5-Methoxy-2-methyl-3-(all-trans-polyprenyl)benzene-1,4-diol (R09737, EC 2.1.1.201). Catalysed by demethylmenaquinone methyltransferase / 2-methoxy-6-polyprenyl-1,4-benzoquinol methylase: Pd630_LPD06166.
- 3-Demethylubiquinol => Ubiquinol. S-Adenosyl-L-methionine + 3-Demethylubiquinol <=> S-Adenosyl-L-homocysteine + Ubiquinol (R12657, EC 2.1.1.64). Catalysed by 2-polyprenyl-6-hydroxyphenyl methylase / 3-demethylubiquinone-9 3-methyltransferase: Pd630_LPD01616.
- D-Fructose 6-phosphate => D-Mannose 6-phosphate. D-Mannose 6-phosphate <=> D-Fructose 6-phosphate (R00772, EC 5.3.1.8). Catalysed by mannose-6-phosphate isomerase: Pd630_LPD02982.
- D-Mannose 1-phosphate => GDP-mannose. GTP + D-Mannose 1-phosphate <=> Diphosphate + GDP-mannose (R00885, EC 2.7.7.13). Catalysed by mannose-1-phosphate guanylyltransferase: Pd630_LPD02972.
- D-Glucose 1-phosphate => UDP-glucose. UTP + D-Glucose 1-phosphate <=> Diphosphate + UDP-glucose (R00289, EC 2.7.7.9). Catalysed by UTP--glucose-1-phosphate uridylyltransferase: Pd630_LPD02233.
- UDP-glucose => UDP-glucuronate. UDP-glucose + H2O + 2 NAD+ <=> UDP-glucuronate + 2 NADH + 2 H+ (R00286, EC 1.1.1.22). Catalysed by UDPglucose 6-dehydrogenase: Pd630_LPD02028.
- L-Gulonate => L-Gulono-1,4-lactone. L-Gulono-1,4-lactone + H2O <=> L-Gulonate (R02933, EC 3.1.1.17). Catalysed by gluconolactonase: Pd630_LPD07055.
- 2-Oxo-3-hydroxy-4-phosphobutanoate <=> O-Phospho-4-hydroxy-L-threonine. O-Phospho-4-hydroxy-L-threonine + 2-Oxoglutarate <=> 2-Oxo-3-hydroxy-4-phosphobutanoate + L-Glutamate (R05085, EC 2.6.1.52). Catalysed by phosphoserine aminotransferase: Pd630_LPD01509.
- Pyridoxine phosphate => Pyridoxal phosphate. Pyridoxine phosphate + Oxygen <=> Hydrogen peroxide + Pyridoxal phosphate (R00278, EC 1.4.3.5). Catalysed by pyridoxamine 5'-phosphate oxidase: Pd630_LPD01511, Pd630_LPD02295.
- (2S)-2-Phospholactate => (2S)-Lactyl-2-diphospho-5'-guanosine. (2S)-2-Phospholactate + GTP <=> (2S)-Lactyl-2-diphospho-5'-guanosine + Diphosphate (R09397, EC 2.7.7.68). Catalysed by 2-phospho-L-lactate/phosphoenolpyruvate guanylyltransferase: Pd630_LPD03172.
- (2S)-Lactyl-2-diphospho-5'-guanosine + 7,8-Didemethyl-8-hydroxy-5-deazariboflavin => Coenzyme F420-0. 7,8-Didemethyl-8-hydroxy-5-deazariboflavin + (2S)-Lactyl-2-diphospho-5'-guanosine <=> Coenzyme F420-0 + GMP (R09398, EC 2.7.8.28). Catalysed by LPPG:FO 2-phospho-L-lactate transferase: Pd630_LPD02976.
- 8-Amino-7-oxononanoate => 7,8-Diaminononanoate. S-Adenosyl-L-methionine + 8-Amino-7-oxononanoate <=> S-Adenosyl-4-methylthio-2-oxobutanoate + 7,8-Diaminononanoate (R03231, EC 2.6.1.62). Catalysed by adenosylmethionine---8-amino-7-oxononanoate aminotransferase: Pd630_LPD05149.
- Dethiobiotin => Biotin. Dethiobiotin + Sulfur donor + 2 S-Adenosyl-L-methionine + 2 e- + 2 H+ <=> Biotin + 2 L-Methionine + 2 5'-Deoxyadenosine (R01078, EC 2.8.1.6). Catalysed by biotin synthase: Pd630_LPD05137.
- (2R)-O-Phospho-3-sulfolactate => (2R)-3-Sulfolactate. (2R)-O-Phospho-3-sulfolactate + H2O <=> (2R)-3-Sulfolactate + Orthophosphate (R05789, EC 3.1.3.71). Catalysed by 2-phosphosulfolactate phosphatase: Pd630_LPD03324.
- (8S)-3',8-Cyclo-7,8-dihydroguanosine 5'-triphosphate => Precursor Z. (8S)-3',8-Cyclo-7,8-dihydroguanosine 5'-triphosphate + H2O <=> Precursor Z + Diphosphate (R11372, EC 4.6.1.17). Catalysed by cyclic pyranopterin monophosphate synthase: Pd630_LPD03094.
- Precursor Z => Molybdopterin. Precursor Z + 2 Thiocarboxy-[sulfur-carrier protein] <=> Molybdopterin + 2 Sulfur-carrier protein (R09395, EC 2.8.1.12). Catalysed by molybdopterin synthase catalytic subunit: Pd630_LPD03093.
- Adenylated molybdopterin => Molybdoenzyme molybdenum cofactor. Adenylated molybdopterin + Molybdate <=> Molybdoenzyme molybdenum cofactor + AMP + H2O (R09735, EC 2.10.1.1). Catalysed by molybdopterin molybdotransferase: Pd630_LPD02234, Pd630_LPD03095.
- 3-Aminopropanal => beta-Alanine. 3-Aminopropanal + NAD+ + H2O <=> beta-Alanine + NADH + H+ (R00904, EC 1.2.1.3). Catalysed by aldehyde dehydrogenase (NAD+): Pd630_LPD00681, Pd630_LPD01165, Pd630_LPD01705, Pd630_LPD03660, Pd630_LPD04390, Pd630_LPD04419, Pd630_LPD04468, Pd630_LPD04850, Pd630_LPD05931, Pd630_LPD06954, Pd630_LPD06992, Pd630_LPD07237, Pd630_LPD07261, Pd630_LPD07286, Pd630_LPD07385, Pd630_LPD07408, Pd630_LPD07413, Pd630_LPD07429, Pd630_LPD17033.
- Dihydrolipoylprotein => Enzyme N6-(dihydrolipoyl)lysine. Dihydrolipoylprotein + Lipoyl-carrier protein E2 <=> Glycine cleavage system H + Enzyme N6-(dihydrolipoyl)lysine (R12432, EC 2.3.1.204). Catalysed by lipoyl-[GcvH]:protein N-lipoyltransferase: Pd630_LPD04897.
- D-Ribose 5-phosphate + D-Glyceraldehyde 3-phosphate + L-Glutamine => Pyridoxal phosphate. D-Ribose 5-phosphate + D-Glyceraldehyde 3-phosphate + L-Glutamine <=> Pyridoxal phosphate + L-Glutamate + 3 H2O + Orthophosphate (R10089, EC 4.3.3.6). Catalysed by pyridoxal 5'-phosphate synthase pdxS subunit: Pd630_LPD03510, Pd630_LPD07973; pyridoxal 5'-phosphate synthase pdxT subunit: Pd630_LPD03514.
- Chorismate => 4-Amino-4-deoxychorismate. Chorismate + L-Glutamine <=> 4-Amino-4-deoxychorismate + L-Glutamate (R01716, EC 2.6.1.85). Catalysed by para-aminobenzoate synthetase component II: Pd630_LPD00030; para-aminobenzoate synthetase: Pd630_LPD02747, Pd630_LPD03332.
- 4-Amino-4-deoxychorismate => 4-Aminobenzoate. 4-Amino-4-deoxychorismate <=> 4-Aminobenzoate + Pyruvate (R05553, EC 4.1.3.38). Catalysed by 4-amino-4-deoxychorismate lyase: Pd630_LPD01357, Pd630_LPD05987.
- Phylloquinone => Phylloquinol. Phylloquinone + NADH + H+ <=> Phylloquinol + NAD+ (R03816, EC 1.6.5.2). Catalysed by NAD(P)H dehydrogenase (quinone): Pd630_LPD03016; NAD(P)H dehydrogenase (quinone): Pd630_LPD00076, Pd630_LPD06317, Pd630_LPD07870.
- Heme => Heme O. Heme + H2O + trans,trans-Farnesyl diphosphate <=> Heme O + Diphosphate (R07411, EC 2.5.1.141). Catalysed by heme o synthase: Pd630_LPD03934.
- Heme O => Heme A. Heme O + H2O + 2 Acceptor <=> Heme A + 2 Reduced acceptor (R07412, EC 1.17.99.9). Catalysed by heme a synthase: Pd630_LPD03937.
- GTP => 7,8-Dihydroneopterin 3'-triphosphate. GTP + H2O <=> 7,8-Dihydroneopterin 3'-triphosphate + Formate (R00424, EC 3.5.4.16). Catalysed by GTP cyclohydrolase IA: Pd630_LPD00859.
- 4-Methyl-5-(2-phosphooxyethyl)thiazole + 4-Amino-5-hydroxymethyl-2-methylpyrimidine diphosphate => Thiamin monophosphate. 4-Amino-5-hydroxymethyl-2-methylpyrimidine diphosphate + 4-Methyl-5-(2-phosphooxyethyl)thiazole <=> Diphosphate + Thiamin monophosphate (R03223, EC 2.5.1.3). Catalysed by thiamine-phosphate pyrophosphorylase: Pd630_LPD06373.
- Menaquinone => Menaquinol. Menaquinone + H+ + NADH <=> Menaquinol + NAD+ (R02964, EC 1.6.5.2). Catalysed by NAD(P)H dehydrogenase (quinone): Pd630_LPD03016; NAD(P)H dehydrogenase (quinone): Pd630_LPD00076, Pd630_LPD06317, Pd630_LPD07870.
- NAD+ => NADP+. ATP + NAD+ <=> ADP + NADP+ (R00104, EC 2.7.1.23). Catalysed by NAD+ kinase: Pd630_LPD05020.
- Dihydrofolate <=> Folate. Dihydrofolate + NAD+ <=> Folate + NADH + H+ (R02235, EC 1.5.1.3). Catalysed by dihydrofolate reductase: Pd630_LPD06431.
- Folate => Tetrahydrofolate. Tetrahydrofolate + 2 NAD+ <=> Folate + 2 NADH + 2 H+ (R00937, EC 1.5.1.3). Catalysed by dihydrofolate reductase: Pd630_LPD06431.
- Tetrahydrofolate <=> THF-L-glutamate. ATP + Tetrahydrofolate + L-Glutamate <=> ADP + Orthophosphate + THF-L-glutamate (R00942, EC 6.3.2.17). Catalysed by dihydrofolate synthase / folylpolyglutamate synthase: Pd630_LPD05427.
- Folate => Tetrahydrofolate. Tetrahydrofolate + 2 NADP+ <=> Folate + 2 NADPH + 2 H+ (R00940, EC 1.5.1.3). Catalysed by dihydrofolate reductase: Pd630_LPD06431.
- Dihydrofolate <=> Folate. Dihydrofolate + NADP+ <=> Folate + NADPH + H+ (R02236, EC 1.5.1.3). Catalysed by dihydrofolate reductase: Pd630_LPD06431.
- Thiamine => 5-(2-Hydroxyethyl)-4-methylthiazole + 4-Amino-5-hydroxymethyl-2-methylpyrimidine. Thiamine + H2O <=> 4-Amino-5-hydroxymethyl-2-methylpyrimidine + 5-(2-Hydroxyethyl)-4-methylthiazole + H+ (R02133, EC 3.5.99.2). Catalysed by thiaminase (transcriptional activator TenA): Pd630_LPD05737.
- 4-Amino-5-hydroxymethyl-2-methylpyrimidine => 4-Amino-2-methyl-5-(phosphooxymethyl)pyrimidine. ATP + 4-Amino-5-hydroxymethyl-2-methylpyrimidine <=> ADP + 4-Amino-2-methyl-5-(phosphooxymethyl)pyrimidine (R03471, EC 2.7.1.49). Catalysed by hydroxymethylpyrimidine/phosphomethylpyrimidine kinase: Pd630_LPD06365.
- Enzyme N6-(dihydrolipoyl)lysine <=> Enzyme N6-(lipoyl)lysine. Enzyme N6-(dihydrolipoyl)lysine + NAD+ <=> Enzyme N6-(lipoyl)lysine + NADH + H+ (R07618, EC 1.8.1.4). Catalysed by dihydrolipoyl dehydrogenase: Pd630_LPD01804, Pd630_LPD06320, Pd630_LPD07161, Pd630_LPD07578, Pd630_LPD07696, Pd630_LPD16176.
- L-Methionine => S-Adenosyl-L-methionine. Orthophosphate + Diphosphate + S-Adenosyl-L-methionine <=> ATP + L-Methionine + H2O (R00177, EC 2.5.1.6). Catalysed by S-adenosylmethionine synthetase: Pd630_LPD03902.
- Nicotinamide => Nicotinate. Nicotinamide + H2O <=> Nicotinate + Ammonia (R01268, EC 3.5.1.19). Catalysed by nicotinamidase/pyrazinamidase: Pd630_LPD05567.
- Nicotinate => Nicotinate D-ribonucleotide. Nicotinate D-ribonucleotide + Diphosphate + ADP + Orthophosphate <=> Nicotinate + 5-Phospho-alpha-D-ribose 1-diphosphate + ATP + H2O + H+ (R01724, EC 6.3.4.21). Catalysed by nicotinate phosphoribosyltransferase: Pd630_LPD05566.
- Cob(I)alamin => Cobamide coenzyme. ATP + Cob(I)alamin <=> Triphosphate + Cobamide coenzyme (R01492, EC 2.5.1.17). Catalysed by cob(I)alamin adenosyltransferase: Pd630_LPD05598; cob(I)alamin adenosyltransferase: Pd630_LPD03275.
- 3-(4-Hydroxyphenyl)pyruvate => Homogentisate. 3-(4-Hydroxyphenyl)pyruvate + Oxygen <=> Homogentisate + CO2 (R02521, EC 1.13.11.27). Catalysed by 4-hydroxyphenylpyruvate dioxygenase: Pd630_LPD01590, Pd630_LPD06215, Pd630_LPD07494.
- L-Cysteine => [Enzyme]-S-sulfanylcysteine. [Enzyme]-cysteine + L-Cysteine <=> [Enzyme]-S-sulfanylcysteine + L-Alanine (R07460, EC 2.8.1.7). Catalysed by cysteine desulfurase: Pd630_LPD03131.
- Reduced FMN => Dimethylbenzimidazole. Reduced FMN + Oxygen <=> Dimethylbenzimidazole + D-Erythrose 4-phosphate + H2O (R09083, EC 1.13.11.79). Catalysed by 5,6-dimethylbenzimidazole synthase: Pd630_LPD03090.
- 7,8-Dihydrobiopterin => Tetrahydrobiopterin. Tetrahydrobiopterin + NADP+ <=> 7,8-Dihydrobiopterin + NADPH + H+ (R11765, EC 1.5.1.3). Catalysed by dihydrofolate reductase: Pd630_LPD06431.
- THF-polyglutamate <=> THF-polyglutamate. ATP + THF-polyglutamate(n) + L-Glutamate <=> ADP + Orthophosphate + THF-polyglutamate(n+1) (R04241, EC 6.3.2.17). Catalysed by dihydrofolate synthase / folylpolyglutamate synthase: Pd630_LPD05427.

## Modules complete in this genome
- Adenine ribonucleotide biosynthesis, IMP => ADP,ATP (M00049)
- Pyrimidine ribonucleotide biosynthesis, UMP => UDP/UTP,CDP/CTP (M00052)
- NAD biosynthesis, aspartate => quinolinate => NAD (M00115)
- Glutathione biosynthesis, glutamate => glutathione (M00118)
- Pantothenate biosynthesis, valine/L-aspartate => pantothenate (M00119)
- Coenzyme A biosynthesis, pantothenate => CoA (M00120)
- Siroheme biosynthesis, glutamyl-tRNA => siroheme (M00846)
- Lipoic acid biosynthesis, plants and bacteria, octanoyl-ACP => dihydrolipoyl-E2/H (M00881)
- Heme biosynthesis, bacteria, glutamyl-tRNA => coproporphyrin III => heme (M00926)
- Cobalamin biosynthesis, aerobic, uroporphyrinogen III => precorrin 2 => cobyrinate a,c-diamide (M00925)
- Pyridoxal phosphate biosynthesis, R5P + glyceraldehyde-3P + glutamine => pyridoxal-P (M00916)
